One subsystem of YL27 (AGStecher/OMM12-Resource), a genome-scale metabolic model of an organism or community that the file does not name: 4 reactions and 3 genes.

reaction | equation | compartment | EC | gene rule | PMID
L-serine ammonia-lyase | L-Serine → Pyruvate + NH3 | cytosol | 4.3.1.17, 4.2.1.13 | QQR09977_1 | -
propanoyl-CoA:phosphate propanoyltransferase | Phosphate + Propionyl-CoA ⇌ CoA + Propionyl phosphate | cytosol | 2.3.1.222 | QQR09222_1 | -
L-threonine ammonia-lyase (2-oxobutanoate-forming) | L-Threonine → NH3 + 2-Oxobutyrate | cytosol | 4.3.1.19, 4.2.1.16 | QQR09977_1 | -
ATP:branched-chain-fatty-acid 1-phosphotransferase | H+ + ATP + Isobutyrate ⇌ ADP + 2-Methylpropionyl phosphate | cytosol | 2.7.2.7, 2.7.2.1, 2.7.2.15, 2.7.2.14 | QQR09221_1 | -

Genes: QQR09977_1, QQR09222_1, QQR09221_1

Subsystem: L-threonine degradation I